A KEGG organism pathway
Organism: Serpula lacrymans (Eukaryotes > Fungi > Basidiomycetes > Agaricomycetes)
Genes are placed on KEGG's reference pathway by orthology. The organism may not use every step.
Only part of this genome's gene assignments is listed here.

Reaction sequence 1 (genes listed for only part of it)
1. Acetyl-[acyl-carrier protein] + Malonyl-[acyl-carrier protein] => Acetoacetyl-[acp]. Acetyl-[acyl-carrier protein] + Malonyl-[acyl-carrier protein] <=> Acetoacetyl-[acp] + CO2 + Acyl-carrier protein (R04355, EC 2.3.1.86). Catalysed by fatty acid synthase subunit alpha, fungi type: SERLADRAFT_449191.
2. Acetoacetyl-[acp] => (3R)-3-Hydroxybutanoyl-[acyl-carrier protein]. (3R)-3-Hydroxybutanoyl-[acyl-carrier protein] + NADP+ <=> Acetoacetyl-[acp] + NADPH + H+ (R04533, EC 1.1.1.100, 2.3.1.86). Catalysed by 3-oxoacyl-[acyl-carrier protein] reductase: SERLADRAFT_479162; fatty acid synthase subunit alpha, fungi type: SERLADRAFT_449191.
3. (3R)-3-Hydroxybutanoyl-[acyl-carrier protein] => But-2-enoyl-[acyl-carrier protein]. Reaction R04428.
4. But-2-enoyl-[acyl-carrier protein] => Butyryl-[acp]. Butyryl-[acp] + NADP+ <=> But-2-enoyl-[acyl-carrier protein] + NADPH + H+ (R04430, EC 1.3.1.-). Catalysed by mitochondrial enoyl-[acyl-carrier protein] reductase / trans-2-enoyl-CoA reductase: SERLADRAFT_472718.
5. Butyryl-[acp] + Malonyl-[acyl-carrier protein] => 3-Oxohexanoyl-[acp]. Butyryl-[acp] + Malonyl-[acyl-carrier protein] <=> 3-Oxohexanoyl-[acp] + CO2 + Acyl-carrier protein (R04952, EC 2.3.1.86). Catalysed by fatty acid synthase subunit alpha, fungi type: SERLADRAFT_449191.
6. 3-Oxohexanoyl-[acp] => (3R)-3-Hydroxyhexanoyl-[acyl-carrier protein]. (3R)-3-Hydroxyhexanoyl-[acyl-carrier protein] + NADP+ <=> 3-Oxohexanoyl-[acp] + NADPH + H+ (R04953, EC 1.1.1.100, 2.3.1.86). Catalysed by 3-oxoacyl-[acyl-carrier protein] reductase: SERLADRAFT_479162; fatty acid synthase subunit alpha, fungi type: SERLADRAFT_449191.
7. (3R)-3-Hydroxyhexanoyl-[acyl-carrier protein] => trans-Hex-2-enoyl-[acp]. Reaction R04954.
8. trans-Hex-2-enoyl-[acp] => Hexanoyl-[acp]. Hexanoyl-[acp] + NADP+ <=> trans-Hex-2-enoyl-[acp] + NADPH + H+ (R04956, EC 1.3.1.-). Catalysed by mitochondrial enoyl-[acyl-carrier protein] reductase / trans-2-enoyl-CoA reductase: SERLADRAFT_472718.
9. Hexanoyl-[acp] + Malonyl-[acyl-carrier protein] => 3-Oxooctanoyl-[acp]. Hexanoyl-[acp] + Malonyl-[acyl-carrier protein] <=> 3-Oxooctanoyl-[acp] + CO2 + Acyl-carrier protein (R04957, EC 2.3.1.86). Catalysed by fatty acid synthase subunit alpha, fungi type: SERLADRAFT_449191.
10. 3-Oxooctanoyl-[acp] => (3R)-3-Hydroxyoctanoyl-[acyl-carrier protein]. (3R)-3-Hydroxyoctanoyl-[acyl-carrier protein] + NADP+ <=> 3-Oxooctanoyl-[acp] + NADPH + H+ (R04536, EC 1.1.1.100, 2.3.1.86). Catalysed by 3-oxoacyl-[acyl-carrier protein] reductase: SERLADRAFT_479162; fatty acid synthase subunit alpha, fungi type: SERLADRAFT_449191.
11. (3R)-3-Hydroxyoctanoyl-[acyl-carrier protein] => trans-Oct-2-enoyl-[acp]. Reaction R04537.
12. trans-Oct-2-enoyl-[acp] => Octanoyl-[acp]. Octanoyl-[acp] + NADP+ <=> trans-Oct-2-enoyl-[acp] + NADPH + H+ (R04959, EC 1.3.1.-). Catalysed by mitochondrial enoyl-[acyl-carrier protein] reductase / trans-2-enoyl-CoA reductase: SERLADRAFT_472718.
13. Octanoyl-[acp] + Malonyl-[acyl-carrier protein] => 3-Oxodecanoyl-[acp]. Octanoyl-[acp] + Malonyl-[acyl-carrier protein] <=> 3-Oxodecanoyl-[acp] + CO2 + Acyl-carrier protein (R04960, EC 2.3.1.86). Catalysed by fatty acid synthase subunit alpha, fungi type: SERLADRAFT_449191.
14. 3-Oxodecanoyl-[acp] => (3R)-3-Hydroxydecanoyl-[acyl-carrier protein]. (3R)-3-Hydroxydecanoyl-[acyl-carrier protein] + NADP+ <=> 3-Oxodecanoyl-[acp] + NADPH (R04534, EC 1.1.1.100, 2.3.1.86). Catalysed by 3-oxoacyl-[acyl-carrier protein] reductase: SERLADRAFT_479162; fatty acid synthase subunit alpha, fungi type: SERLADRAFT_449191.
15. (3R)-3-Hydroxydecanoyl-[acyl-carrier protein] => trans-Dec-2-enoyl-[acp]. Reaction R04535.
16. trans-Dec-2-enoyl-[acp] => Decanoyl-[acp]. Decanoyl-[acp] + NADP+ <=> trans-Dec-2-enoyl-[acp] + NADPH + H+ (R04962, EC 1.3.1.-). Catalysed by mitochondrial enoyl-[acyl-carrier protein] reductase / trans-2-enoyl-CoA reductase: SERLADRAFT_472718.
17. Decanoyl-[acp] + Malonyl-[acyl-carrier protein] => 3-Oxododecanoyl-[acp]. Decanoyl-[acp] + Malonyl-[acyl-carrier protein] <=> 3-Oxododecanoyl-[acp] + CO2 + Acyl-carrier protein (R04963, EC 2.3.1.86). Catalysed by fatty acid synthase subunit alpha, fungi type: SERLADRAFT_449191.
18. 3-Oxododecanoyl-[acp] => (3R)-3-Hydroxydodecanoyl-[acyl-carrier protein]. (3R)-3-Hydroxydodecanoyl-[acyl-carrier protein] + NADP+ <=> 3-Oxododecanoyl-[acp] + NADPH + H+ (R04964, EC 1.1.1.100, 2.3.1.86). Catalysed by 3-oxoacyl-[acyl-carrier protein] reductase: SERLADRAFT_479162; fatty acid synthase subunit alpha, fungi type: SERLADRAFT_449191.
19. (3R)-3-Hydroxydodecanoyl-[acyl-carrier protein] => trans-Dodec-2-enoyl-[acp]. Reaction R04965.
20. trans-Dodec-2-enoyl-[acp] => Dodecanoyl-[acyl-carrier protein]. Dodecanoyl-[acyl-carrier protein] + NADP+ <=> trans-Dodec-2-enoyl-[acp] + NADPH + H+ (R04725, EC 1.3.1.-). Catalysed by mitochondrial enoyl-[acyl-carrier protein] reductase / trans-2-enoyl-CoA reductase: SERLADRAFT_472718.
21. Dodecanoyl-[acyl-carrier protein] + Malonyl-[acyl-carrier protein] => 3-Oxotetradecanoyl-[acp]. Dodecanoyl-[acyl-carrier protein] + Malonyl-[acyl-carrier protein] <=> 3-Oxotetradecanoyl-[acp] + CO2 + Acyl-carrier protein (R04726, EC 2.3.1.86). Catalysed by fatty acid synthase subunit alpha, fungi type: SERLADRAFT_449191.
22. 3-Oxotetradecanoyl-[acp] => (3R)-3-Hydroxytetradecanoyl-[acyl-carrier protein]. (3R)-3-Hydroxytetradecanoyl-[acyl-carrier protein] + NADP+ <=> 3-Oxotetradecanoyl-[acp] + NADPH + H+ (R04566, EC 1.1.1.100, 2.3.1.86). Catalysed by 3-oxoacyl-[acyl-carrier protein] reductase: SERLADRAFT_479162; fatty acid synthase subunit alpha, fungi type: SERLADRAFT_449191.
23. (3R)-3-Hydroxytetradecanoyl-[acyl-carrier protein] => trans-Tetradec-2-enoyl-[acp]. Reaction R04568.
24. trans-Tetradec-2-enoyl-[acp] => Tetradecanoyl-[acp]. Tetradecanoyl-[acp] + NADP+ <=> trans-Tetradec-2-enoyl-[acp] + NADPH + H+ (R04967, EC 1.3.1.-). Catalysed by mitochondrial enoyl-[acyl-carrier protein] reductase / trans-2-enoyl-CoA reductase: SERLADRAFT_472718.
25. Tetradecanoyl-[acp] + Malonyl-[acyl-carrier protein] => 3-Oxohexadecanoyl-[acp]. Tetradecanoyl-[acp] + Malonyl-[acyl-carrier protein] <=> 3-Oxohexadecanoyl-[acp] + CO2 + Acyl-carrier protein (R04968, EC 2.3.1.86). Catalysed by fatty acid synthase subunit alpha, fungi type: SERLADRAFT_449191.
26. 3-Oxohexadecanoyl-[acp] => (3R)-3-Hydroxypalmitoyl-[acyl-carrier protein]. (3R)-3-Hydroxypalmitoyl-[acyl-carrier protein] + NADP+ <=> 3-Oxohexadecanoyl-[acp] + NADPH + H+ (R04543, EC 1.1.1.100, 2.3.1.86). Catalysed by 3-oxoacyl-[acyl-carrier protein] reductase: SERLADRAFT_479162; fatty acid synthase subunit alpha, fungi type: SERLADRAFT_449191.
27. (3R)-3-Hydroxypalmitoyl-[acyl-carrier protein] => trans-Hexadec-2-enoyl-[acp]. Reaction R04544.
28. trans-Hexadec-2-enoyl-[acp] => Hexadecanoyl-[acp]. Hexadecanoyl-[acp] + NADP+ <=> trans-Hexadec-2-enoyl-[acp] + NADPH + H+ (R04970, EC 1.3.1.-). Catalysed by mitochondrial enoyl-[acyl-carrier protein] reductase / trans-2-enoyl-CoA reductase: SERLADRAFT_472718.

Reaction sequence 2 (genes listed for only part of it)
1. Palmitoyl-CoA => trans-Hexadec-2-enoyl-CoA. Palmitoyl-CoA + FAD <=> trans-Hexadec-2-enoyl-CoA + FADH2 (R01279, EC 1.3.3.6, 1.3.8.7). Catalysed by acyl-CoA oxidase: SERLADRAFT_477680; acyl-CoA dehydrogenase: SERLADRAFT_460647.
2. trans-Hexadec-2-enoyl-CoA <=> (S)-3-Hydroxyhexadecanoyl-CoA. (S)-3-Hydroxyhexadecanoyl-CoA <=> trans-Hexadec-2-enoyl-CoA + H2O (R04738, EC 4.2.1.17). Catalysed by enoyl-CoA hydratase: SERLADRAFT_464970.
3. (S)-3-Hydroxyhexadecanoyl-CoA <=> 3-Oxopalmitoyl-CoA. Reaction R04737.
4. 3-Oxopalmitoyl-CoA <=> Tetradecanoyl-CoA + Acetyl-CoA. Tetradecanoyl-CoA + Acetyl-CoA <=> CoA + 3-Oxopalmitoyl-CoA (R03991, EC 2.3.1.16). Catalysed by acetyl-CoA acyltransferase 1: SERLADRAFT_464779, SERLADRAFT_472084, SERLADRAFT_477203.
5. Tetradecanoyl-CoA => trans-Tetradec-2-enoyl-CoA. Tetradecanoyl-CoA + FAD <=> trans-Tetradec-2-enoyl-CoA + FADH2 (R03990, EC 1.3.3.6, 1.3.8.7). Catalysed by acyl-CoA oxidase: SERLADRAFT_477680; acyl-CoA dehydrogenase: SERLADRAFT_460647.
6. trans-Tetradec-2-enoyl-CoA <=> (S)-3-Hydroxytetradecanoyl-CoA. (S)-3-Hydroxytetradecanoyl-CoA <=> trans-Tetradec-2-enoyl-CoA + H2O (R04740, EC 4.2.1.17). Catalysed by enoyl-CoA hydratase: SERLADRAFT_464970.
7. (S)-3-Hydroxytetradecanoyl-CoA <=> 3-Oxotetradecanoyl-CoA. Reaction R04739.
8. 3-Oxotetradecanoyl-CoA <=> Lauroyl-CoA + Acetyl-CoA. Lauroyl-CoA + Acetyl-CoA <=> CoA + 3-Oxotetradecanoyl-CoA (R03858, EC 2.3.1.16). Catalysed by acetyl-CoA acyltransferase 1: SERLADRAFT_464779, SERLADRAFT_472084, SERLADRAFT_477203.
9. Lauroyl-CoA => 2-trans-Dodecenoyl-CoA. Lauroyl-CoA + FAD <=> 2-trans-Dodecenoyl-CoA + FADH2 (R03857, EC 1.3.3.6, 1.3.8.7). Catalysed by acyl-CoA oxidase: SERLADRAFT_477680; acyl-CoA dehydrogenase: SERLADRAFT_460647.
10. 2-trans-Dodecenoyl-CoA <=> (S)-3-Hydroxydodecanoyl-CoA. (S)-3-Hydroxydodecanoyl-CoA <=> 2-trans-Dodecenoyl-CoA + H2O (R04170, EC 4.2.1.17). Catalysed by enoyl-CoA hydratase: SERLADRAFT_464970.
11. (S)-3-Hydroxydodecanoyl-CoA <=> 3-Oxododecanoyl-CoA. Reaction R04741.
12. 3-Oxododecanoyl-CoA <=> Decanoyl-CoA + Acetyl-CoA. Decanoyl-CoA + Acetyl-CoA <=> CoA + 3-Oxododecanoyl-CoA (R04742, EC 2.3.1.16). Catalysed by acetyl-CoA acyltransferase 1: SERLADRAFT_464779, SERLADRAFT_472084, SERLADRAFT_477203.
13. Decanoyl-CoA => trans-Dec-2-enoyl-CoA. Decanoyl-CoA + FAD <=> trans-Dec-2-enoyl-CoA + FADH2 (R04754, EC 1.3.3.6, 1.3.8.7). Catalysed by acyl-CoA oxidase: SERLADRAFT_477680; acyl-CoA dehydrogenase: SERLADRAFT_460647.
14. trans-Dec-2-enoyl-CoA <=> (S)-Hydroxydecanoyl-CoA. (S)-Hydroxydecanoyl-CoA <=> trans-Dec-2-enoyl-CoA + H2O (R04744, EC 4.2.1.17). Catalysed by enoyl-CoA hydratase: SERLADRAFT_464970.
15. (S)-Hydroxydecanoyl-CoA <=> 3-Oxodecanoyl-CoA. Reaction R04743.
16. 3-Oxodecanoyl-CoA <=> Octanoyl-CoA + Acetyl-CoA. Octanoyl-CoA + Acetyl-CoA <=> CoA + 3-Oxodecanoyl-CoA (R03778, EC 2.3.1.16). Catalysed by acetyl-CoA acyltransferase 1: SERLADRAFT_464779, SERLADRAFT_472084, SERLADRAFT_477203.
17. Octanoyl-CoA => trans-Oct-2-enoyl-CoA. Octanoyl-CoA + FAD <=> trans-Oct-2-enoyl-CoA + FADH2 (R03777, EC 1.3.3.6, 1.3.8.7). Catalysed by acyl-CoA oxidase: SERLADRAFT_477680; acyl-CoA dehydrogenase: SERLADRAFT_460647.
18. trans-Oct-2-enoyl-CoA <=> (S)-3-Hydroxyoctanoyl-CoA. (S)-3-Hydroxyoctanoyl-CoA <=> trans-Oct-2-enoyl-CoA + H2O (R04746, EC 4.2.1.17). Catalysed by enoyl-CoA hydratase: SERLADRAFT_464970.
19. (S)-3-Hydroxyoctanoyl-CoA <=> 3-Oxooctanoyl-CoA. Reaction R04745.
20. 3-Oxooctanoyl-CoA <=> Hexanoyl-CoA + Acetyl-CoA. Hexanoyl-CoA + Acetyl-CoA <=> CoA + 3-Oxooctanoyl-CoA (R04747, EC 2.3.1.16). Catalysed by acetyl-CoA acyltransferase 1: SERLADRAFT_464779, SERLADRAFT_472084, SERLADRAFT_477203.
21. Hexanoyl-CoA => trans-Hex-2-enoyl-CoA. Hexanoyl-CoA + FAD <=> trans-Hex-2-enoyl-CoA + FADH2 (R04751, EC 1.3.3.6, 1.3.8.5, 1.3.8.7). Catalysed by acyl-CoA oxidase: SERLADRAFT_477680; acyl-CoA dehydrogenase: SERLADRAFT_460647; short-chain 2-methylacyl-CoA dehydrogenase: SERLADRAFT_460044.
22. trans-Hex-2-enoyl-CoA <=> (S)-Hydroxyhexanoyl-CoA. (S)-Hydroxyhexanoyl-CoA <=> trans-Hex-2-enoyl-CoA + H2O (R04749, EC 4.2.1.17). Catalysed by enoyl-CoA hydratase: SERLADRAFT_464970.
23. (S)-Hydroxyhexanoyl-CoA <=> 3-Oxohexanoyl-CoA. Reaction R04748.
24. 3-Oxohexanoyl-CoA <=> Butanoyl-CoA + Acetyl-CoA. Acetyl-CoA + Butanoyl-CoA <=> CoA + 3-Oxohexanoyl-CoA (R01177, EC 2.3.1.16, 2.3.1.9). Catalysed by acetyl-CoA C-acetyltransferase: SERLADRAFT_382229; acetyl-CoA acyltransferase 1: SERLADRAFT_464779, SERLADRAFT_472084, SERLADRAFT_477203.
25. Butanoyl-CoA <=> Crotonoyl-CoA. Butanoyl-CoA + FAD <=> FADH2 + Crotonoyl-CoA (R01175, EC 1.3.3.6, 1.3.8.7). Catalysed by acyl-CoA oxidase: SERLADRAFT_477680; acyl-CoA dehydrogenase: SERLADRAFT_460647; short-chain 2-methylacyl-CoA dehydrogenase: SERLADRAFT_460044.
26. Crotonoyl-CoA <=> (S)-3-Hydroxybutanoyl-CoA. (S)-3-Hydroxybutanoyl-CoA <=> Crotonoyl-CoA + H2O (R03026, EC 4.2.1.17). Catalysed by enoyl-CoA hydratase: SERLADRAFT_464970.
27. (S)-3-Hydroxybutanoyl-CoA <=> Acetoacetyl-CoA. Reaction R01975.
28. Acetoacetyl-CoA <=> Acetyl-CoA. 2 Acetyl-CoA <=> CoA + Acetoacetyl-CoA (R00238, EC 2.3.1.16, 2.3.1.9). Catalysed by acetyl-CoA C-acetyltransferase: SERLADRAFT_382229; acetyl-CoA acyltransferase 1: SERLADRAFT_464779, SERLADRAFT_472084, SERLADRAFT_477203.

Reaction sequence 3 (genes listed for only part of it)
1. (6Z,9Z,12Z,15Z,18Z,21Z)-Tetracosahexaenoyl-CoA => (2E,6Z,9Z,12Z,15Z,18Z,21Z)-Tetracosaheptaenoyl-CoA. (6Z,9Z,12Z,15Z,18Z,21Z)-Tetracosahexaenoyl-CoA + Oxygen <=> (2E,6Z,9Z,12Z,15Z,18Z,21Z)-Tetracosaheptaenoyl-CoA + Hydrogen peroxide (R07934, EC 1.3.3.6). Catalysed by acyl-CoA oxidase: SERLADRAFT_477680.
2. (2E,6Z,9Z,12Z,15Z,18Z,21Z)-Tetracosaheptaenoyl-CoA => (3R,6Z,9Z,12Z,15Z,18Z,21Z)-3-Hydroxytetracosahexaenoyl-CoA. Reaction R07935.
3. (3R,6Z,9Z,12Z,15Z,18Z,21Z)-3-Hydroxytetracosahexaenoyl-CoA => (6Z,9Z,12Z,15Z,18Z,21Z)-3-Oxotetracosahexaenoyl-CoA. Reaction R07936.
4. (6Z,9Z,12Z,15Z,18Z,21Z)-3-Oxotetracosahexaenoyl-CoA => (4Z,7Z,10Z,13Z,16Z,19Z)-Docosahexaenoyl-CoA. (4Z,7Z,10Z,13Z,16Z,19Z)-Docosahexaenoyl-CoA + Acetyl-CoA <=> CoA + (6Z,9Z,12Z,15Z,18Z,21Z)-3-Oxotetracosahexaenoyl-CoA (R07937, EC 2.3.1.16, 2.3.1.176). Catalysed by acetyl-CoA acyltransferase 1: SERLADRAFT_464779, SERLADRAFT_472084, SERLADRAFT_477203; sterol carrier protein 2: SERLADRAFT_363897, SERLADRAFT_453500.
5. New starting compound: (6Z,9Z,12Z,15Z,18Z)-Tetracosapentaenoyl-CoA => (2E,6Z,9Z,12Z,15Z,18Z)-Tetracosahexaenoyl-CoA. (6Z,9Z,12Z,15Z,18Z)-Tetracosapentaenoyl-CoA + Oxygen <=> (2E,6Z,9Z,12Z,15Z,18Z)-Tetracosahexaenoyl-CoA + Hydrogen peroxide (R07950, EC 1.3.3.6). Catalysed by acyl-CoA oxidase: SERLADRAFT_477680.
6. (2E,6Z,9Z,12Z,15Z,18Z)-Tetracosahexaenoyl-CoA => (3R,6Z,9Z,12Z,15Z,18Z)-3-Hydroxytetracosapentaenoyl-CoA. Reaction R07951.
7. (3R,6Z,9Z,12Z,15Z,18Z)-3-Hydroxytetracosapentaenoyl-CoA => (6Z,9Z,12Z,15Z,18Z)-3-Oxotetracosapentaenoyl-CoA. Reaction R07952.
8. (6Z,9Z,12Z,15Z,18Z)-3-Oxotetracosapentaenoyl-CoA => (4Z,7Z,10Z,13Z,16Z)-Docosapentaenoyl-CoA. (4Z,7Z,10Z,13Z,16Z)-Docosapentaenoyl-CoA + Acetyl-CoA <=> CoA + (6Z,9Z,12Z,15Z,18Z)-3-Oxotetracosapentaenoyl-CoA (R07953, EC 2.3.1.16, 2.3.1.176). Catalysed by acetyl-CoA acyltransferase 1: SERLADRAFT_464779, SERLADRAFT_472084, SERLADRAFT_477203; sterol carrier protein 2: SERLADRAFT_363897, SERLADRAFT_453500.

Further reactions
trans-Hex-2-enoyl-CoA => Hexanoyl-CoA. trans-Hex-2-enoyl-CoA + NADPH + H+ <=> Hexanoyl-CoA + NADP+ (R06985, EC 1.3.1.38). Catalysed by mitochondrial enoyl-[acyl-carrier protein] reductase / trans-2-enoyl-CoA reductase: SERLADRAFT_472718.
trans-Oct-2-enoyl-CoA => Octanoyl-CoA. Octanoyl-CoA + NADP+ <=> trans-Oct-2-enoyl-CoA + NADPH + H+ (R03776, EC 1.3.1.38). Catalysed by mitochondrial enoyl-[acyl-carrier protein] reductase / trans-2-enoyl-CoA reductase: SERLADRAFT_472718.
trans-Dec-2-enoyl-CoA => Decanoyl-CoA. Decanoyl-CoA + NADP+ <=> trans-Dec-2-enoyl-CoA + NADPH + H+ (R04753, EC 1.3.1.38). Catalysed by mitochondrial enoyl-[acyl-carrier protein] reductase / trans-2-enoyl-CoA reductase: SERLADRAFT_472718.
2-trans-Dodecenoyl-CoA => Lauroyl-CoA. Lauroyl-CoA + NADP+ <=> 2-trans-Dodecenoyl-CoA + NADPH + H+ (R03856, EC 1.3.1.38). Catalysed by mitochondrial enoyl-[acyl-carrier protein] reductase / trans-2-enoyl-CoA reductase: SERLADRAFT_472718.
trans-Tetradec-2-enoyl-CoA => Tetradecanoyl-CoA. Tetradecanoyl-CoA + NADP+ <=> trans-Tetradec-2-enoyl-CoA + NADPH + H+ (R03989, EC 1.3.1.38). Catalysed by mitochondrial enoyl-[acyl-carrier protein] reductase / trans-2-enoyl-CoA reductase: SERLADRAFT_472718.
trans-Hexadec-2-enoyl-CoA => Palmitoyl-CoA. Palmitoyl-CoA + NADP+ <=> trans-Hexadec-2-enoyl-CoA + NADPH + H+ (R01278, EC 1.3.1.38). Catalysed by mitochondrial enoyl-[acyl-carrier protein] reductase / trans-2-enoyl-CoA reductase: SERLADRAFT_472718.
Acetyl-CoA => Malonyl-CoA. ATP + Acetyl-CoA + HCO3- <=> ADP + Orthophosphate + Malonyl-CoA (R00742, EC 6.4.1.2). Catalysed by acetyl-CoA carboxylase / biotin carboxylase 1: SERLADRAFT_452608.
Hexadecanoic acid => Palmitoyl-CoA. ATP + Hexadecanoic acid + CoA <=> AMP + Palmitoyl-CoA + Diphosphate (R01280, EC 6.2.1.3). Catalysed by long-chain-fatty-acid---CoA ligase: SERLADRAFT_440854, SERLADRAFT_452951, SERLADRAFT_473934.
3-Oxostearoyl-[acp] => (3R)-3-Hydroxyoctadecanoyl-[acyl-carrier protein]. 3-Oxostearoyl-[acp] + NADPH + H+ <=> (3R)-3-Hydroxyoctadecanoyl-[acyl-carrier protein] + NADP+ (R07763, EC 1.1.1.100). Catalysed by 3-oxoacyl-[acyl-carrier protein] reductase: SERLADRAFT_479162.
Palmitoyl-CoA => Hexadecanoic acid. Palmitoyl-CoA + H2O <=> CoA + Hexadecanoic acid (R01274, EC 3.1.2.22). Catalysed by palmitoyl-protein thioesterase: SERLADRAFT_465848.
3-Oxostearoyl-CoA => 3-Hydroxyoctadecanoyl-CoA. 3-Oxostearoyl-CoA + NADPH + H+ <=> 3-Hydroxyoctadecanoyl-CoA + NADP+ (R07759, EC 1.1.1.330). Catalysed by 17beta-estradiol 17-dehydrogenase / very-long-chain 3-oxoacyl-CoA reductase: SERLADRAFT_463616.
3-Hydroxyoctadecanoyl-CoA => (2E)-Octadecenoyl-CoA. 3-Hydroxyoctadecanoyl-CoA <=> (2E)-Octadecenoyl-CoA + H2O (R07760, EC 4.2.1.134). Catalysed by very-long-chain (3R)-3-hydroxyacyl-CoA dehydratase: SERLADRAFT_466079.
(2E)-Octadecenoyl-CoA => Stearoyl-CoA. (2E)-Octadecenoyl-CoA + NADPH + H+ <=> Stearoyl-CoA + NADP+ (R07761, EC 1.3.1.93). Catalysed by very-long-chain enoyl-CoA reductase: SERLADRAFT_449601.
Links Stearoyl-CoA and Oleoyl-CoA. Stearoyl-CoA + 2 Ferrocytochrome b5 + Oxygen + 2 H+ <=> Oleoyl-CoA + 2 Ferricytochrome b5 + 2 H2O (R02222, EC 1.14.19.1). Catalysed by stearoyl-CoA desaturase (Delta-9 desaturase): SERLADRAFT_432659, SERLADRAFT_457038, SERLADRAFT_478320.
Links Oleoyl-CoA and Linoleoyl-CoA. Oleoyl-CoA + 2 Ferrocytochrome b5 + Oxygen + 2 H+ <=> Linoleoyl-CoA + 2 Ferricytochrome b5 + 2 H2O (R11043, EC 1.14.19.6). Catalysed by omega-6 fatty acid desaturase / acyl-lipid omega-6 desaturase (Delta-12 desaturase): SERLADRAFT_469833.

Name of this pathway: Fatty acid metabolism - Serpula lacrymans
KEGG pathway sla01212
Class: Pathway map

Modules complete in this genome
beta-Oxidation, acyl-CoA synthesis (M00086)
Fatty acid biosynthesis, elongation (M00083)
